One subsystem of Mpul_smetana (saranicolesousa/S4WC), a genome-scale metabolic model of an organism or community that the file does not name: 10 reactions and 6 genes.
The model file names no subsystems; reactions are grouped by the subsystem or pathway that their identifiers have in BiGG, VMH, KEGG or MetaCyc, so a group may be only a fragment of its pathway.

1. chorismate:L-glutamine aminotransferase (2.6.1.85)
   chorismate(2-) + L-glutamine zwitterion -> 4-amino-4-deoxychorismate(1-) + L-glutamate  (cytosol)
   Genes: QBM89480.1

2. 4-amino-4-deoxychorismate pyruvate-lyase (4.1.3.38)
   4-amino-4-deoxychorismate(1-) -> 4-aminobenzoate + H+ + pyruvate  (cytosol)
   Genes: QBM88877.1 or QBM85647.1

3. 6-(hydroxymethyl)-7.8-dihydropterin:4-aminobenzoate 2-amino-4-hydroxydihydropteridine-6-methenyltransferase (2.5.1.15)
   2-amino-6-(hydroxymethyl)-7,8-dihydropteridin-4-one + 4-aminobenzoate -> 7,8-dihydropteroate + water  (cytosol)
   Genes: QBM86134.1

4. 7.8-dihydropteroate:L-glutamate ligase (ADP-forming) (6.3.2.12|6.3.2.17)
   ATP(4-) + 7,8-dihydropteroate + L-glutamate -> ADP(3-) + dihydrofolate(2-) + H+ + hydrogenphosphate  (cytosol)
   Genes: QBM86674.1

5. (7.8-dihydropterin-6-yl)methyl diphosphate:4-aminobenzoate 2-amino-4-hydroxy-7.8-dihydropteridine-6-methenyltransferase (2.5.1.15)
   (7,8-dihydropterin-6-yl)methyl diphosphate(3-) + 4-aminobenzoate -> 7,8-dihydropteroate + diphosphate(3-)  (cytosol)
   Genes: QBM86134.1

6. Tetrahydrofolate:L-glutamate gamma-ligase (ADP-forming) (6.3.2.17)
   ATP(4-) + L-glutamate + tetrahydropteroyl di-L-glutamate -> ADP(3-) + H+ + hydrogenphosphate + tetrahydropteroyltri-L-glutamate(4-)  (cytosol)
   Genes: QBM86674.1

7. Tetrahydrofolate:L-glutamate gamma-ligase (ADP-forming) (6.3.2.17)
   ATP(4-) + L-glutamate + (6S)-5,6,7,8-tetrahydrofolate -> ADP(3-) + H+ + hydrogenphosphate + tetrahydropteroyl di-L-glutamate  (cytosol)
   Genes: QBM86674.1

8. 7,8-dihydroneopterin-3'-triphosphate phosphohydrolase (alkaline optimum) (3.6.1.-), EC 3.1.3.1, 3.1.3.54, 3.1.7.6
   7,8-dihydroneopterin 3'-triphosphate(4-) + 3 water -> 7,8-dihydroneopterin + 3 hydrogenphosphate + 2 H+  (cytosol)
   Genes: QBM87532.1

9. 7,8-dihydroneopterin glycolaldehyde-lyase [6-(hydroxymethyl)-7,8-dihydropterin-forming] (4.1.2.25)
   7,8-dihydroneopterin -> 2-amino-6-(hydroxymethyl)-7,8-dihydropteridin-4-one + glycolaldehyde  (cytosol)
   Genes: QBM86134.1

10. ATP:6-hydroxymethyl-7.8-dihydropterin 6'-diphosphotransferase (2.7.6.3)
   2-amino-6-(hydroxymethyl)-7,8-dihydropteridin-4-one + ATP(4-) -> (7,8-dihydropterin-6-yl)methyl diphosphate(3-) + AMP(2-) + H+  (cytosol)
   Genes: QBM86134.1

Subsystem: Folate biosynthesis